blankName (saracardoso/Metabolic_Models): Transport reactions (part 3 of 20)
Organism: Homo sapiens
4034 reactions and 586 genes.

reaction | equation | compartment | EC | gene rule | PMID
MAR04871 | malonate [cytosol] + sulfate [mitochondria] <=> malonate [mitochondria] + sulfate [cytosol] | several | - | SLC25A10 | 14598172, 10585886, 4424886, 4441366, 5099217, 8329439
MAR04872 | malonate [cytosol] + sulfite [mitochondria] <=> malonate [mitochondria] + sulfite [cytosol] | several | - | SLC25A10 | 14598172, 10585886, 4424886, 4441366, 5099217, 8329439
MAR07770 | sulfate [cytosol] <=> sulfate [lysosome] | several | - | - | -
MAR09626 | sulfate [endoplasmic reticulum] <=> sulfate [cytosol] | several | - | - | -
Active Transport | ATP [cytosol] + H2O [cytosol] + sulfate [cytosol] => ADP [cytosol] + H+ [cytosol] + Pi [cytosol] + sulfate [extracellular] | several | 4.1.3.6 | - | 15297262 Closed in the default model.
MAR07700 | 3 Na+ [extracellular] + sulfate [extracellular] => 3 Na+ [cytosol] + sulfate [cytosol] | several | - | SLC13A1 | - Closed in the default model.
Transport of 5-Hydroxyindoleacetate | sulfate [cytosol] + 5-hydroxyindoleacetate [extracellular] <=> 5-hydroxyindoleacetate [cytosol] + sulfate [extracellular] | several | - | SLC4A1 | -
MAR08736 | oxalate [cytosol] + 2 sulfate [extracellular] => oxalate [extracellular] + 2 sulfate [cytosol] | several | - | SLC26A6 | -
MAR07902 | 2 HCO3- [cytosol] + oxalate [extracellular] => 2 HCO3- [extracellular] + oxalate [cytosol] | several | - | SLC26A3 or SLC26A1 or SLC26A2 | - Closed in the default model.
MAR06531 | 2 chloride [extracellular] + oxalate [cytosol] => 2 chloride [cytosol] + oxalate [extracellular] | several | - | SLC26A6 | -
MAR06331 | oxalate [cytosol] + Pi [mitochondria] => oxalate [mitochondria] + Pi [cytosol] | several | - | SLC25A10 | 14598172, 10585886, 4424886, 4441366, 5099217, 8329439
Transport of Quinolinic Acid | sulfate [cytosol] + quinolinate [extracellular] <=> quinolinate [cytosol] + sulfate [extracellular] | several | - | SLC22A6 | -
MAR09590 | 2 H+ [extracellular] + sulfate [extracellular] => 2 H+ [cytosol] + sulfate [cytosol] | several | - | SLC26A1 or SLC26A2 | - Closed in the default model.
Transport Reaction for Malate | malate [peroxisome] <=> malate [cytosol] | several | - | - | 17173541
Transport of L-Malate | malate [extracellular] <=> malate [cytosol] | several | - | - | -
Folate Transport by OATP | folate [extracellular] + HCO3- [cytosol] => folate [cytosol] + HCO3- [extracellular] | several | - | SLCO1A2 or SLCO1B1 | - Closed in the default model.
MAR07685 | hydroxide [extracellular] + THF [cytosol] <=> hydroxide [cytosol] + THF [extracellular] | several | - | SLC19A1 | 9602167
MAR07686 | hydroxide [cytosol] + thiamin-P [extracellular] <=> hydroxide [extracellular] + thiamin-P [cytosol] | several | - | SLC19A1 | 9602167
MAR07687 | 3 hydroxide [extracellular] + thiamin-PPP [cytosol] => 3 hydroxide [cytosol] + thiamin-PPP [extracellular] | several | - | SLC19A1 | 9602167
MAR08745 | hydroxide [cytosol] + thiamin-P [mitochondria] => hydroxide [mitochondria] + thiamin-P [cytosol] | several | - | - | - Closed in the default model.
Thiamine Monophosphate Transport in via Anion Antiport | H2O [cytosol] + thiamin-P [extracellular] <=> H2O [extracellular] + thiamin-P [cytosol] | several | - | SLC19A1 | 10542220, 14770311
Thiamine Monophosphate Transport, Mitochondrial | H2O [mitochondria] + thiamin-P [cytosol] => H2O [cytosol] + thiamin-P [mitochondria] | several | - | - | 12014993, 9755848 Closed in the default model.
Hydroxyprogesterone Transport, Antiport | 20alpha-hydroxy-4-pregnen-3-one [extracellular] + hydroxide [cytosol] <=> 20alpha-hydroxy-4-pregnen-3-one [cytosol] + hydroxide [extracellular] | several | - | SLC19A1 | 17687501
MAR07977 | 20alpha-hydroxy-4-pregnen-3-one [cytosol] <=> 20alpha-hydroxy-4-pregnen-3-one [extracellular] | several | - | - | -
Hydroxyprogesterone Transport, Active | 20alpha-hydroxy-4-pregnen-3-one [extracellular] + ATP [cytosol] + H2O [cytosol] + Na+ [extracellular] => 20alpha-hydroxy-4-pregnen-3-one [cytosol] + ADP [cytosol] + H+ [cytosol] + Na+ [cytosol] + Pi [cytosol] | several | - | - | 14980004 Closed in the default model.
Transport of Trans-4-Coumarate, Extracellular | 4-coumarate [cytosol] + hydroxide [extracellular] <=> hydroxide [cytosol] + 4-coumarate [extracellular] | several | - | SLC22A11 | 21538853, 17229912
Transport by Rfc into Extracellular Space | hydroxide [cytosol] + 5,10-methylene-THF [extracellular] <=> 5,10-methylene-THF [cytosol] + hydroxide [extracellular] | several | - | SLC19A1 | 12852262
MAR03950 | 5,10-methylene-THF [cytosol] <=> 5,10-methylene-THF [mitochondria] | several | - | - | -
Transport by ABCa11 into Extracellular Space | 5,10-methylene-THF [cytosol] + ATP [cytosol] + H2O [cytosol] => ADP [cytosol] + H+ [cytosol] + Pi [cytosol] + 5,10-methylene-THF [extracellular] | several | - | ABCB4 or ABCC2 or ABCC1 or ABCC5 or ABCG2 or ABCC11 or ABCC4 | 21568705 Closed in the default model.
Transport by Pcet into Extracellular Space | H+ [extracellular] + 5,10-methylene-THF [extracellular] => 5,10-methylene-THF [cytosol] + H+ [cytosol] | several | - | SLC46A1 | 24653705, 23609145 Closed in the default model.
Transport by Folr into Extracellular Space | 5,10-methylene-THF [extracellular] => 5,10-methylene-THF [cytosol] | several | 3.6.3.44 | FOLR1 or FOLR3 or FOLR2 | 21568705 Closed in the default model.
Tetrahydrofolate Transport via Anion Antiport | H2O [cytosol] + THF [extracellular] <=> H2O [extracellular] + THF [cytosol] | several | - | SLC19A1 | 11375437, 14770311
MAR03952 | THF [cytosol] <=> THF [mitochondria] | several | - | - | -
MAR08134 | THF [cytosol] => THF [lysosome] | several | - | - | - Closed in the default model.
MAR06524 | chloride [extracellular] + Na+ [extracellular] => chloride [cytosol] + Na+ [cytosol] | several | - | SLC12A3 | - Closed in the default model.
MAR06525 | chloride [extracellular] + HCO3- [cytosol] => chloride [cytosol] + HCO3- [extracellular] | several | - | SLC4A1 or CELSR3 or SLC26A4 or SLC26A3 or SLC4A9 or SLC4A3 or SLC4A2 | - Closed in the default model.
MAR06526 | 2 chloride [extracellular] + Na+ [extracellular] + NH4+ [extracellular] => 2 chloride [cytosol] + Na+ [cytosol] + NH4+ [cytosol] | several | - | SLC12A2 or SLC12A1 | -
MAR06527 | chloride [extracellular] + NH4+ [extracellular] => chloride [cytosol] + NH4+ [cytosol] | several | - | SLC12A7 or SLC12A4 or SLC12A6 | - Closed in the default model.
MAR06529 | chloride [extracellular] + 2 formate [cytosol] => chloride [cytosol] + 2 formate [extracellular] | several | - | SLC26A4 | - Closed in the default model.
MAR06038 | formate [extracellular] + L-lactate [cytosol] => formate [cytosol] + L-lactate [extracellular] | several | - | SLC16A8 or SLC16A6 or SLC16A7 or SLC16A3 or SLC16A1 or SLC16A4 or SLC16A5 | 12739169 Closed in the default model.
MAR06040 | formate [cytosol] + retinoate [extracellular] => formate [extracellular] + retinoate [cytosol] | several | - | SLC16A8 or SLC16A6 or SLC16A7 or SLC16A3 or SLC16A1 or SLC16A4 or SLC16A5 | 12739169 Closed in the default model.
MAR06041 | (R)-3-hydroxybutanoate [cytosol] + formate [extracellular] => (R)-3-hydroxybutanoate [extracellular] + formate [cytosol] | several | - | SLC16A8 or SLC16A6 or SLC16A7 or SLC16A3 or SLC16A1 or SLC16A4 or SLC16A5 | 12739169 Closed in the default model.
MAR08670 | 2 chloride [extracellular] + formate [cytosol] => 2 chloride [cytosol] + formate [extracellular] | several | - | SLC26A6 | -
MAR04944 | formate [cytosol] <=> formate [mitochondria] | several | - | SLC19A1 | 11300510, 16171773, 18288723, 3768436, 911815
MAR08871 | formate [cytosol] <=> formate [nucleus] | several | - | - | -
MAR04942 | formate [cytosol] <=> formate [endoplasmic reticulum] | several | - | SLC19A1 | 11300510, 16171773, 18288723, 3768436, 911815
MAR08722 | retinoate [cytosol] => retinoate [endoplasmic reticulum] | several | - | - | - Closed in the default model.
MAR05998 | H+ [extracellular] + L-lactate [extracellular] => H+ [cytosol] + L-lactate [cytosol] | several | - | SLC16A8 or SLC16A6 or SLC16A7 or SLC16A3 or SLC16A1 or SLC16A4 or SLC16A5 | 12739169, 18305372 Closed in the default model.
MAR06018 | L-lactate [cytosol] + pyruvate [extracellular] => L-lactate [extracellular] + pyruvate [cytosol] | several | - | SLC16A8 or SLC16A6 or SLC16A7 or SLC16A3 or SLC16A1 or SLC16A4 or SLC16A5 | 12739169 Closed in the default model.
MAR06011 | 2-hydroxybutyrate [cytosol] + L-lactate [extracellular] => 2-hydroxybutyrate [extracellular] + L-lactate [cytosol] | several | - | SLC16A8 or SLC16A6 or SLC16A7 or SLC16A3 or SLC16A1 or SLC16A4 or SLC16A5 | 12739169 Closed in the default model.
MAR06033 | acetate [extracellular] + L-lactate [cytosol] => acetate [cytosol] + L-lactate [extracellular] | several | - | SLC16A8 or SLC16A6 or SLC16A7 or SLC16A3 or SLC16A1 or SLC16A4 or SLC16A5 | 12739169 Closed in the default model.
MAR06032 | acetate [cytosol] + propanoate [extracellular] => acetate [extracellular] + propanoate [cytosol] | several | - | SLC16A8 or SLC16A6 or SLC16A7 or SLC16A3 or SLC16A1 or SLC16A4 or SLC16A5 | 12739169 Closed in the default model.
MAR06036 | (R)-3-hydroxybutanoate [cytosol] + acetate [extracellular] => (R)-3-hydroxybutanoate [extracellular] + acetate [cytosol] | several | - | SLC16A8 or SLC16A6 or SLC16A7 or SLC16A3 or SLC16A1 or SLC16A4 or SLC16A5 | 12739169 Closed in the default model.
MAR06034 | acetate [cytosol] + butyrate [extracellular] => acetate [extracellular] + butyrate [cytosol] | several | - | SLC16A8 or SLC16A6 or SLC16A7 or SLC16A3 or SLC16A1 or SLC16A4 or SLC16A5 | 12739169 Closed in the default model.
MAR06051 | butyrate [cytosol] + retinoate [extracellular] => butyrate [extracellular] + retinoate [cytosol] | several | - | SLC16A8 or SLC16A6 or SLC16A7 or SLC16A3 or SLC16A1 or SLC16A4 or SLC16A5 | 12739169 Closed in the default model.
MAR06048 | butyrate [extracellular] + L-lactate [cytosol] => butyrate [cytosol] + L-lactate [extracellular] | several | - | SLC16A8 or SLC16A6 or SLC16A7 or SLC16A3 or SLC16A1 or SLC16A4 or SLC16A5 | 12739169 Closed in the default model.
Butyrate Mitochondrial Transport via Proton Symport, Reversible | butyrate [cytosol] + H+ [cytosol] <=> H+ [mitochondria] + butyrate [mitochondria] | several | - | SLC16A1 | -
Butyrate Transport via Proton Symport, Reversible | butyrate [extracellular] + H+ [extracellular] <=> butyrate [cytosol] + H+ [cytosol] | several | - | SLC16A1 | 10510291, 11827462, 12739169, 7835905, 8476015, 9508842, 9649795, 9824713
MAR06050 | (R)-3-hydroxybutanoate [cytosol] + L-lactate [extracellular] => (R)-3-hydroxybutanoate [extracellular] + L-lactate [cytosol] | several | - | SLC16A8 or SLC16A6 or SLC16A7 or SLC16A3 or SLC16A1 or SLC16A4 or SLC16A5 | 12739169 Closed in the default model.
MAR06042 | L-lactate [cytosol] + propanoate [extracellular] => L-lactate [extracellular] + propanoate [cytosol] | several | - | SLC16A8 or SLC16A6 or SLC16A7 or SLC16A3 or SLC16A1 or SLC16A4 or SLC16A5 | 12739169 Closed in the default model.
MAR08515 | L-lactate [extracellular] + Na+ [extracellular] => L-lactate [cytosol] + Na+ [cytosol] | several | - | SLC5A8 | - Closed in the default model.
MAR06049 | L-lactate [cytosol] + retinoate [extracellular] => L-lactate [extracellular] + retinoate [cytosol] | several | - | SLC16A8 or SLC16A6 or SLC16A7 or SLC16A3 or SLC16A1 or SLC16A4 or SLC16A5 | 12739169 Closed in the default model.
Transport of 15-Keto-Prostaglandin F2A, Lactate Antiport | L-lactate [extracellular] + 15-Keto-Prostaglandin F2A [cytosol] <=> L-lactate [cytosol] + 15-Keto-Prostaglandin F2A [extracellular] | several | 3.1.1.4 | - | 11997326
MAR09622 | L-lactate [cytosol] + urate [extracellular] => L-lactate [extracellular] + urate [cytosol] | several | - | SLC22A12 | -
Transport of Prostaglandin A2, Lactate Antiport | L-lactate [extracellular] + prostaglandin A2 [cytosol] => L-lactate [cytosol] + prostaglandin A2 [extracellular] | several | - | - | 11997326 Closed in the default model.
MAR05411 | H+ [cytosol] + L-lactate [cytosol] <=> H+ [mitochondria] + L-lactate [mitochondria] | several | - | SLC16A1 | 12811560, 18305372
MAR03007 | H+ [cytosol] + L-lactate [cytosol] <=> H+ [peroxisome] + L-lactate [peroxisome] | several | - | SLC16A1 | 12739169, 18305372
Lactate Transport | L-lactate [peroxisome] => L-lactate [cytosol] | several | - | - | 17173541 Closed in the default model.
Transport of L-Lactate via Diffusion, Mitochondrial | L-lactate [cytosol] => L-lactate [mitochondria] | several | 2.3.1.21 | AQP9 | 12096044, 16126913, 9733774 Closed in the default model.
Transport of Prostaglandin J2, Lactate Antiport | L-lactate [extracellular] + prostaglandin J2 [cytosol] <=> L-lactate [cytosol] + prostaglandin J2 [extracellular] | several | - | - | 11997326
Transport of Prostaglandin E3, Lactate Antiport | L-lactate [extracellular] + prostaglandin E3 [cytosol] <=> L-lactate [cytosol] + prostaglandin E3 [extracellular] | several | - | - | 11997326
Transport of 6-Oxo-Prostaglandin F1Alpha, Lactate Antiport | 6-oxo-prostaglandin F1alpha [cytosol] + L-lactate [extracellular] <=> L-lactate [cytosol] + 6-oxo-prostaglandin F1alpha [extracellular] | several | - | - | 11997326
Transport of 15-Deoxy-Pgd2, Antiport with Lactate | 15-deoxy-PGD2 [cytosol] + L-lactate [extracellular] <=> L-lactate [cytosol] + 15-deoxy-PGD2 [extracellular] | several | - | - | 11997326
MAR06193 | glutathionyl-leukotriene C4 [cytosol] + HCO3- [cytosol] + prostaglandin E3 [extracellular] => glutathionyl-leukotriene C4 [extracellular] + HCO3- [extracellular] + prostaglandin E3 [cytosol] | several | - | SLCO1B1 | 14579113, 11076396 Closed in the default model.
MAR06269 | prostaglandin E3 [cytosol] => prostaglandin E3 [extracellular] | several | - | - | 12883891, 12856180, 11023036, 1554704, 18021224, 4553030, 793184, 8725559, 8781017, 12739169 Closed in the default model.
MAR06194 | HCO3- [cytosol] + prostaglandin E3 [extracellular] + S-glutathionyl-2-4-dinitrobenzene [cytosol] => HCO3- [extracellular] + prostaglandin E3 [cytosol] + S-glutathionyl-2-4-dinitrobenzene [extracellular] | several | - | SLCO1B1 | 14579113, 11076396 Closed in the default model.
Transport of Prostaglandin E3, Intracellular | prostaglandin E3 [nucleus] <=> prostaglandin E3 [cytosol] | several | - | - | -
MAR06195 | HCO3- [cytosol] + prostaglandin E3 [extracellular] + S-glutathionyl-ethacrynic acid [cytosol] => HCO3- [extracellular] + prostaglandin E3 [cytosol] + S-glutathionyl-ethacrynic acid [extracellular] | several | - | SLCO1B1 | 14579113, 11076396 Closed in the default model.
MAR06234 | GSH [cytosol] + HCO3- [cytosol] + prostaglandin E3 [extracellular] => GSH [extracellular] + HCO3- [extracellular] + prostaglandin E3 [cytosol] | several | - | SLCO2A1 | 11076394, 11076396, 14579113 Closed in the default model.
MAR06166 | glutathionyl-leukotriene C4 [cytosol] + HCO3- [cytosol] + prostaglandin A2 [extracellular] => glutathionyl-leukotriene C4 [extracellular] + HCO3- [extracellular] + prostaglandin A2 [cytosol] | several | - | SLCO1B1 | 14579113, 11076396 Closed in the default model.
MAR06260 | prostaglandin A2 [cytosol] <=> prostaglandin A2 [extracellular] | several | - | - | 12883891, 12856180, 11023036, 1554704, 18021224, 4553030, 793184, 8725559, 8781017, 12739169
MAR06167 | HCO3- [cytosol] + prostaglandin A2 [extracellular] + S-glutathionyl-2-4-dinitrobenzene [cytosol] => HCO3- [extracellular] + prostaglandin A2 [cytosol] + S-glutathionyl-2-4-dinitrobenzene [extracellular] | several | - | SLCO1B1 | 14579113, 11076396 Closed in the default model.
MAR06168 | HCO3- [cytosol] + prostaglandin A2 [extracellular] + S-glutathionyl-ethacrynic acid [cytosol] => HCO3- [extracellular] + prostaglandin A2 [cytosol] + S-glutathionyl-ethacrynic acid [extracellular] | several | - | SLCO1B1 | 14579113, 11076396 Closed in the default model.
MAR06225 | GSH [cytosol] + HCO3- [cytosol] + prostaglandin A2 [extracellular] => GSH [extracellular] + HCO3- [extracellular] + prostaglandin A2 [cytosol] | several | - | SLCO2A1 | 11076394, 11076396, 14579113 Closed in the default model.
MAR05446 | ATP [cytosol] + H2O [cytosol] + urate [cytosol] => ADP [cytosol] + H+ [cytosol] + Pi [cytosol] + urate [extracellular] | several | - | ABCC4 | 16586096
MAR09198 | urate [extracellular] => urate [cytosol] | several | - | SLC2A9 | - Closed in the default model.
MAR06017 | propanoate [cytosol] + pyruvate [extracellular] => propanoate [extracellular] + pyruvate [cytosol] | several | - | SLC16A8 or SLC16A6 or SLC16A7 or SLC16A3 or SLC16A1 or SLC16A4 or SLC16A5 | 12739169 Closed in the default model.
MAR06010 | 2-hydroxybutyrate [cytosol] + propanoate [extracellular] => 2-hydroxybutyrate [extracellular] + propanoate [cytosol] | several | - | SLC16A8 or SLC16A6 or SLC16A7 or SLC16A3 or SLC16A1 or SLC16A4 or SLC16A5 | 12739169 Closed in the default model.
MAR06044 | propanoate [cytosol] + retinoate [extracellular] => propanoate [extracellular] + retinoate [cytosol] | several | - | SLC16A8 or SLC16A6 or SLC16A7 or SLC16A3 or SLC16A1 or SLC16A4 or SLC16A5 | 12739169 Closed in the default model.
MAR06045 | (R)-3-hydroxybutanoate [cytosol] + propanoate [extracellular] => (R)-3-hydroxybutanoate [extracellular] + propanoate [cytosol] | several | - | SLC16A8 or SLC16A6 or SLC16A7 or SLC16A3 or SLC16A1 or SLC16A4 or SLC16A5 | 12739169 Closed in the default model.
Propionate Transport, Diffusion | propanoate [cytosol] => propanoate [mitochondria] | several | - | - | 8135845 Closed in the default model.
Propionate Transport, Diffusion | propanoate [extracellular] => propanoate [cytosol] | several | - | - | 8135845 Closed in the default model.
Propionate Transport by Smct1 | Na+ [extracellular] + propanoate [extracellular] => Na+ [cytosol] + propanoate [cytosol] | several | - | SLC5A8 | - Closed in the default model.
MAR06052 | (R)-3-hydroxybutanoate [cytosol] + butyrate [extracellular] => (R)-3-hydroxybutanoate [extracellular] + butyrate [cytosol] | several | - | SLC16A8 or SLC16A6 or SLC16A7 or SLC16A3 or SLC16A1 or SLC16A4 or SLC16A5 | 12739169 Closed in the default model.
Butyrate Transport by Smct1 | butyrate [extracellular] + Na+ [extracellular] => butyrate [cytosol] + Na+ [cytosol] | several | - | SLC5A8 | - Closed in the default model.
MAR06035 | acetate [cytosol] + retinoate [extracellular] => acetate [extracellular] + retinoate [cytosol] | several | - | SLC16A8 or SLC16A6 or SLC16A7 or SLC16A3 or SLC16A1 or SLC16A4 or SLC16A5 | 12739169 Closed in the default model.
MAR05292 | acetate [cytosol] <=> acetate [mitochondria] | several | - | SLC16A12 or SLC16A9 or SLC16A13 | 11004451, 911815
MAR09679 | acetate [peroxisome] <=> acetate [cytosol] | several | - | - | -
MAR08496 | acetate [cytosol] <=> acetate [Golgi apparatus] | several | - | SLC16A12 or SLC16A9 or SLC16A13 | -
Acetate Mitochondrial Transport via Proton Symport | acetate [cytosol] + H+ [cytosol] => acetate [mitochondria] + H+ [mitochondria] | several | 2.1.1.4 | - | 10198029, 15755952 Closed in the default model.
MAR06532 | 2 chloride [extracellular] + HCO3- [cytosol] => 2 chloride [cytosol] + HCO3- [extracellular] | several | - | SLC4A8 or SLC4A10 or SLC26A6 | -
MAR06534 | chloride [extracellular] + 2 HCO3- [cytosol] => chloride [cytosol] + 2 HCO3- [extracellular] | several | - | SLC26A8 or SLC26A7 or SLC26A2 or SLC26A9 | - Closed in the default model.
MAR08671 | chloride [extracellular] + 2 iodide [cytosol] => chloride [cytosol] + 2 iodide [extracellular] | several | - | SLC26A4 | -
MAR06989 | iodide [extracellular] + Na+ [extracellular] => iodide [cytosol] + Na+ [cytosol] | several | - | SLC5A5 | - Closed in the default model.
MAR07739 | iodide [cytosol] => iodide [extracellular] | several | - | SLC5A8 | - Closed in the default model.
MAR08924 | iodide [extracellular] + 2 Na+ [extracellular] => iodide [cytosol] + 2 Na+ [cytosol] | several | - | SLC5A5 | - Closed in the default model.
MAR06990 | iodide [cytosol] <=> iodide [endoplasmic reticulum] | several | - | - | -
MAR09591 | alanine [extracellular] + chloride [extracellular] + 2 Na+ [extracellular] => alanine [cytosol] + chloride [cytosol] + 2 Na+ [cytosol] | several | - | SLC6A9 or SLC6A14 | - Closed in the default model.
MAR05458 | alanine [cytosol] + glycine [extracellular] <=> alanine [extracellular] + glycine [cytosol] | several | - | SLC7A5 or SLC7A10 or SLC3A2 | 14770309, 14770310
MAR05077 | alanine [extracellular] => alanine [cytosol] | several | - | (SLC7A8 and SLC3A2) or SLC7A2 or SLC7A5 or SLC36A1 or SLC7A10 or SLC7A1 or SLC43A1 or SLC7A7 or SLC7A3 or SLC43A2 | 12930836, 16288981, 911815, 10049700, 10574970, 11389679, 11557028, 11564694, 12824232, 14574404 Closed in the default model.
MAR05473 | alanine [cytosol] + glutamine [extracellular] <=> alanine [extracellular] + glutamine [cytosol] | several | - | SLC7A5 or SLC7A10 or SLC3A2 | 14770309, 14770310
MAR05305 | alanine [extracellular] + Na+ [extracellular] => alanine [cytosol] + Na+ [cytosol] | several | - | SLC7A2 or SLC6A15 or SLC1A5 or SLC38A1 or SLC1A4 or SLC38A2 or SLC38A4 or SLC7A1 or SLC7A3 or SLC6A19 or SLC6A14 | 12845534, 10823827, 11452978, 15632147 Closed in the default model.
MAR05474 | alanine [cytosol] + serine [extracellular] <=> alanine [extracellular] + serine [cytosol] | several | - | SLC7A5 | 14770309, 14770310
MAR05307 | alanine [extracellular] + H+ [cytosol] + 2 Na+ [extracellular] => alanine [cytosol] + H+ [extracellular] + 2 Na+ [cytosol] | several | - | SLC38A5 or SLC38A3 | -
MAR05475 | alanine [cytosol] + methionine [extracellular] <=> alanine [extracellular] + methionine [cytosol] | several | - | SLC7A5 | 14770309, 14770310
MAR05476 | alanine [cytosol] + tryptophan [extracellular] <=> alanine [extracellular] + tryptophan [cytosol] | several | - | SLC7A5 | 14770309, 14770310
MAR05477 | alanine [cytosol] + phenylalanine [extracellular] <=> alanine [extracellular] + phenylalanine [cytosol] | several | - | SLC7A5 | 14770309, 14770310
MAR05478 | alanine [cytosol] + tyrosine [extracellular] <=> alanine [extracellular] + tyrosine [cytosol] | several | - | SLC7A5 | 14770309, 14770310
MAR05479 | alanine [cytosol] + cysteine [extracellular] <=> alanine [extracellular] + cysteine [cytosol] | several | - | SLC7A5 | 14770309, 14770310
MAR05480 | alanine [cytosol] + leucine [extracellular] <=> alanine [extracellular] + leucine [cytosol] | several | - | SLC7A5 | 14770309, 14770310
MAR05481 | alanine [cytosol] + proline [extracellular] <=> alanine [extracellular] + proline [cytosol] | several | - | SLC7A5 | 14770309, 14770310
MAR05482 | alanine [cytosol] + asparagine [extracellular] <=> alanine [extracellular] + asparagine [cytosol] | several | - | SLC7A5 | 14770309, 14770310
MAR05483 | alanine [cytosol] + valine [extracellular] <=> alanine [extracellular] + valine [cytosol] | several | - | SLC7A5 | 14770309, 14770310
MAR05484 | alanine [cytosol] + threonine [extracellular] <=> alanine [extracellular] + threonine [cytosol] | several | - | SLC7A5 | 14770309, 14770310
MAR05485 | alanine [cytosol] + homoserine [extracellular] <=> alanine [extracellular] + homoserine [cytosol] | several | - | SLC7A5 | 14770309, 14770310
MAR05486 | alanine [cytosol] + isoleucine [extracellular] <=> alanine [extracellular] + isoleucine [cytosol] | several | - | SLC7A5 | 14770309, 14770310
MAR05602 | alanine [extracellular] + glycine [cytosol] + Na+ [extracellular] => alanine [cytosol] + glycine [extracellular] + Na+ [cytosol] | several | - | SLC7A6 or SLC7A5 | 14770309, 14770310
MAR05587 | alanine [cytosol] + glycine [extracellular] + Na+ [extracellular] => alanine [extracellular] + glycine [cytosol] + Na+ [cytosol] | several | - | SLC7A6 or SLC7A5 | 14770309, 14770310
MAR05603 | alanine [extracellular] + glutamine [cytosol] + Na+ [extracellular] => alanine [cytosol] + glutamine [extracellular] + Na+ [cytosol] | several | - | SLC7A6 or SLC1A5 | 14770309, 14770310
MAR05618 | alanine [cytosol] + glutamine [extracellular] + Na+ [extracellular] => alanine [extracellular] + glutamine [cytosol] + Na+ [cytosol] | several | - | SLC7A6 or SLC1A5 | 14770309, 14770310
MAR05604 | alanine [extracellular] + Na+ [extracellular] + serine [cytosol] => alanine [cytosol] + Na+ [cytosol] + serine [extracellular] | several | - | SLC7A6 or SLC1A5 or SLC1A4 | 14770309, 14770310
MAR05633 | alanine [cytosol] + Na+ [extracellular] + serine [extracellular] => alanine [extracellular] + Na+ [cytosol] + serine [cytosol] | several | - | SLC7A6 or SLC1A5 or SLC1A4 | 14770309, 14770310
MAR05605 | alanine [extracellular] + methionine [cytosol] + Na+ [extracellular] => alanine [cytosol] + methionine [extracellular] + Na+ [cytosol] | several | - | SLC7A6 or SLC7A5 | 14770309, 14770310
MAR05648 | alanine [cytosol] + methionine [extracellular] + Na+ [extracellular] => alanine [extracellular] + methionine [cytosol] + Na+ [cytosol] | several | - | SLC7A6 or SLC7A5 | 14770309, 14770310
MAR05606 | alanine [extracellular] + Na+ [extracellular] + tryptophan [cytosol] => alanine [cytosol] + Na+ [cytosol] + tryptophan [extracellular] | several | - | SLC7A6 or SLC7A5 | 14770309, 14770310
MAR05663 | alanine [cytosol] + Na+ [extracellular] + tryptophan [extracellular] => alanine [extracellular] + Na+ [cytosol] + tryptophan [cytosol] | several | - | SLC7A6 or SLC7A5 | 14770309, 14770310
MAR05607 | alanine [extracellular] + Na+ [extracellular] + phenylalanine [cytosol] => alanine [cytosol] + Na+ [cytosol] + phenylalanine [extracellular] | several | - | SLC7A6 or SLC7A5 | 14770309, 14770310
MAR05678 | alanine [cytosol] + Na+ [extracellular] + phenylalanine [extracellular] => alanine [extracellular] + Na+ [cytosol] + phenylalanine [cytosol] | several | - | SLC7A6 | 14770309, 14770310
MAR05608 | alanine [extracellular] + Na+ [extracellular] + tyrosine [cytosol] => alanine [cytosol] + Na+ [cytosol] + tyrosine [extracellular] | several | - | SLC7A6 or SLC7A5 | 14770309, 14770310
MAR05693 | alanine [cytosol] + Na+ [extracellular] + tyrosine [extracellular] => alanine [extracellular] + Na+ [cytosol] + tyrosine [cytosol] | several | - | SLC7A6 | 14770309, 14770310
MAR05609 | alanine [extracellular] + cysteine [cytosol] + Na+ [extracellular] => alanine [cytosol] + cysteine [extracellular] + Na+ [cytosol] | several | - | SLC7A6 or SLC1A5 or SLC1A4 | 14770309, 14770310
MAR05708 | alanine [cytosol] + cysteine [extracellular] + Na+ [extracellular] => alanine [extracellular] + cysteine [cytosol] + Na+ [cytosol] | several | - | SLC7A6 or SLC1A5 or SLC1A4 | 14770309, 14770310
MAR05610 | alanine [extracellular] + leucine [cytosol] + Na+ [extracellular] => alanine [cytosol] + leucine [extracellular] + Na+ [cytosol] | several | - | SLC7A6 or SLC7A5 | 14770309, 14770310
MAR05723 | alanine [cytosol] + leucine [extracellular] + Na+ [extracellular] => alanine [extracellular] + leucine [cytosol] + Na+ [cytosol] | several | - | SLC7A6 | 14770309, 14770310
MAR05611 | alanine [extracellular] + Na+ [extracellular] + proline [cytosol] => alanine [cytosol] + Na+ [cytosol] + proline [extracellular] | several | - | SLC7A6 or SLC7A5 | 14770309, 14770310
MAR05738 | alanine [cytosol] + Na+ [extracellular] + proline [extracellular] => alanine [extracellular] + Na+ [cytosol] + proline [cytosol] | several | - | SLC7A6 | 14770309, 14770310
MAR05612 | alanine [extracellular] + asparagine [cytosol] + Na+ [extracellular] => alanine [cytosol] + asparagine [extracellular] + Na+ [cytosol] | several | - | SLC7A6 or SLC1A5 | 14770309, 14770310
MAR05753 | alanine [cytosol] + asparagine [extracellular] + Na+ [extracellular] => alanine [extracellular] + asparagine [cytosol] + Na+ [cytosol] | several | - | SLC7A6 or SLC1A5 | 14770309, 14770310
MAR05613 | alanine [extracellular] + Na+ [extracellular] + valine [cytosol] => alanine [cytosol] + Na+ [cytosol] + valine [extracellular] | several | - | SLC7A6 or SLC7A5 | 14770309, 14770310
MAR05768 | alanine [cytosol] + Na+ [extracellular] + valine [extracellular] => alanine [extracellular] + Na+ [cytosol] + valine [cytosol] | several | - | SLC7A6 | 14770309, 14770310
MAR05614 | alanine [extracellular] + Na+ [extracellular] + threonine [cytosol] => alanine [cytosol] + Na+ [cytosol] + threonine [extracellular] | several | - | SLC7A6 or SLC1A5 or SLC1A4 | 14770309, 14770310
MAR05783 | alanine [cytosol] + Na+ [extracellular] + threonine [extracellular] => alanine [extracellular] + Na+ [cytosol] + threonine [cytosol] | several | - | SLC7A6 or SLC1A5 or SLC1A4 | 14770309, 14770310
MAR05615 | alanine [extracellular] + homoserine [cytosol] + Na+ [extracellular] => alanine [cytosol] + homoserine [extracellular] + Na+ [cytosol] | several | - | SLC7A6 or SLC7A5 | 14770309, 14770310
MAR05798 | alanine [cytosol] + homoserine [extracellular] + Na+ [extracellular] => alanine [extracellular] + homoserine [cytosol] + Na+ [cytosol] | several | - | SLC7A6 | 14770309, 14770310
MAR05616 | alanine [extracellular] + isoleucine [cytosol] + Na+ [extracellular] => alanine [cytosol] + isoleucine [extracellular] + Na+ [cytosol] | several | - | SLC7A6 or SLC7A5 | 14770309, 14770310
MAR05813 | alanine [cytosol] + isoleucine [extracellular] + Na+ [extracellular] => alanine [extracellular] + isoleucine [cytosol] + Na+ [cytosol] | several | - | SLC7A6 | 14770309, 14770310
MAR05832 | alanine [extracellular] + lysine [cytosol] + Na+ [extracellular] => alanine [cytosol] + lysine [extracellular] + Na+ [cytosol] | several | - | SLC7A6 | 14770309, 14770310
MAR05908 | alanine [cytosol] + lysine [extracellular] => alanine [extracellular] + lysine [cytosol] | several | - | SLC7A9 and SLC7A6 and SLC3A1 | 14770309, 14770310 Closed in the default model.
MAR05833 | alanine [extracellular] + arginine [cytosol] + Na+ [extracellular] => alanine [cytosol] + arginine [extracellular] + Na+ [cytosol] | several | - | SLC7A6 | 14770309, 14770310
MAR05924 | alanine [cytosol] + arginine [extracellular] => alanine [extracellular] + arginine [cytosol] | several | - | SLC7A9 and SLC7A6 and SLC3A1 | 14770309, 14770310 Closed in the default model.
MAR05834 | alanine [extracellular] + Na+ [extracellular] + ornithine [cytosol] => alanine [cytosol] + Na+ [cytosol] + ornithine [extracellular] | several | - | SLC7A6 | 14770309, 14770310
MAR05940 | alanine [cytosol] + ornithine [extracellular] => alanine [extracellular] + ornithine [cytosol] | several | - | SLC7A9 and SLC7A6 and SLC3A1 | 14770309, 14770310 Closed in the default model.
MAR05835 | alanine [extracellular] + histidine [cytosol] + Na+ [extracellular] => alanine [cytosol] + histidine [extracellular] + Na+ [cytosol] | several | - | SLC7A6 | 14770309, 14770310
MAR05956 | alanine [cytosol] + histidine [extracellular] => alanine [extracellular] + histidine [cytosol] | several | - | SLC7A9 and SLC7A6 and SLC3A1 | 14770309, 14770310 Closed in the default model.
MAR05836 | alanine [extracellular] + citrulline [cytosol] + Na+ [extracellular] => alanine [cytosol] + citrulline [extracellular] + Na+ [cytosol] | several | - | SLC7A6 | 14770309, 14770310
MAR05972 | alanine [cytosol] + citrulline [extracellular] => alanine [extracellular] + citrulline [cytosol] | several | - | SLC7A9 and SLC7A6 and SLC3A1 | 14770309, 14770310 Closed in the default model.
MAR06372 | alanine [extracellular] + H+ [extracellular] => alanine [cytosol] + H+ [cytosol] | several | - | SLC36A1 or SLC36A4 or SLC36A3 or SLC36A2 | 12748860 Closed in the default model.
MAR05113 | alanine [cytosol] => alanine [mitochondria] | several | - | SFXN1 | 30442778
MAR04790 | alanine [cytosol] <=> alanine [peroxisome] | several | - | - | -
L-Alanine Reversible Transport via Proton Symport, Lysosomal | alanine [lysosome] + H+ [lysosome] <=> alanine [cytosol] + H+ [cytosol] | several | - | SLC36A1 | 11390972, 11959859
Transport of L-Cystine in Exchange of L-Alanine by B0, +At Transporter | alanine [cytosol] + cystine [extracellular] => alanine [extracellular] + cystine [cytosol] | several | - | SLC7A9 and SLC3A1 | 10958334, 19184091, 18195088, 11546643 Closed in the default model.
MAR09605 | alanine [extracellular] + H+ [cytosol] + Na+ [extracellular] => alanine [cytosol] + H+ [extracellular] + Na+ [cytosol] | several | - | SLC38A5 | -
Transport of Alanine by Y+Lat1 Or Y+Lat2 with Symporter of H | alanine [extracellular] + arginine [cytosol] + H+ [extracellular] => alanine [cytosol] + arginine [extracellular] + H+ [cytosol] | several | - | (SLC7A6 and SLC3A2) or (SLC7A7 and SLC3A2) | 11546643, 18195088
MAR05068 | arginine [extracellular] => arginine [cytosol] | several | - | SLC7A2 or SLC38A4 or SLC7A1 or SLC7A3 | 17466261, 7718542, 10049700, 10072483, 10391915, 10574970, 11004451, 11311135, 11389679, 11557028, 11564694, 11742812, 11827462, 12117417, 12824232, 14574404, 14770310, 7690540, 9751058, 9759917, 12883891, 16288981, 1904693, 4424190, 6432599, 9868191, 15465786, 16082501 Closed in the default model.
MAR05578 | arginine [cytosol] + lysine [extracellular] <=> arginine [extracellular] + lysine [cytosol] | several | - | SLC7A6 or SLC7A5 or SLC3A2 | 14770309, 14770310
MAR05582 | arginine [cytosol] + ornithine [extracellular] <=> arginine [extracellular] + ornithine [cytosol] | several | - | SLC7A6 or SLC7A5 | 14770309, 14770310
MAR05583 | arginine [cytosol] + histidine [extracellular] <=> arginine [extracellular] + histidine [cytosol] | several | - | SLC7A6 or SLC7A5 | 14770309, 14770310
MAR05584 | arginine [cytosol] + citrulline [extracellular] <=> arginine [extracellular] + citrulline [cytosol] | several | - | SLC7A6 or SLC7A5 | 14770309, 14770310
MAR05923 | arginine [extracellular] + glycine [cytosol] => arginine [cytosol] + glycine [extracellular] | several | - | SLC7A9 and SLC7A6 and SLC3A1 | 14770309, 14770310 Closed in the default model.
MAR05828 | arginine [cytosol] + glycine [extracellular] + Na+ [extracellular] => arginine [extracellular] + glycine [cytosol] + Na+ [cytosol] | several | - | SLC7A6 | 14770309, 14770310
MAR05925 | arginine [extracellular] + glutamine [cytosol] => arginine [cytosol] + glutamine [extracellular] | several | - | SLC7A9 and SLC7A6 and SLC3A1 | 14770309, 14770310 Closed in the default model.
MAR05838 | arginine [cytosol] + glutamine [extracellular] + Na+ [extracellular] => arginine [extracellular] + glutamine [cytosol] + Na+ [cytosol] | several | - | SLC7A6 | 14770309, 14770310
MAR05926 | arginine [extracellular] + serine [cytosol] => arginine [cytosol] + serine [extracellular] | several | - | SLC7A9 and SLC7A6 and SLC3A1 | 14770309, 14770310 Closed in the default model.
MAR05843 | arginine [cytosol] + Na+ [extracellular] + serine [extracellular] => arginine [extracellular] + Na+ [cytosol] + serine [cytosol] | several | - | SLC7A6 | 14770309, 14770310
MAR05927 | arginine [extracellular] + methionine [cytosol] => arginine [cytosol] + methionine [extracellular] | several | - | SLC7A9 and SLC7A6 and SLC3A1 | 14770309, 14770310 Closed in the default model.
MAR05848 | arginine [cytosol] + methionine [extracellular] + Na+ [extracellular] => arginine [extracellular] + methionine [cytosol] + Na+ [cytosol] | several | - | SLC7A6 | 14770309, 14770310
MAR05928 | arginine [extracellular] + tryptophan [cytosol] => arginine [cytosol] + tryptophan [extracellular] | several | - | SLC7A9 and SLC7A6 and SLC3A1 | 14770309, 14770310 Closed in the default model.
MAR05853 | arginine [cytosol] + Na+ [extracellular] + tryptophan [extracellular] => arginine [extracellular] + Na+ [cytosol] + tryptophan [cytosol] | several | - | SLC7A6 | 14770309, 14770310
MAR05929 | arginine [extracellular] + phenylalanine [cytosol] => arginine [cytosol] + phenylalanine [extracellular] | several | - | SLC7A9 and SLC7A6 and SLC3A1 | 14770309, 14770310 Closed in the default model.
MAR05858 | arginine [cytosol] + Na+ [extracellular] + phenylalanine [extracellular] => arginine [extracellular] + Na+ [cytosol] + phenylalanine [cytosol] | several | - | SLC7A6 | 14770309, 14770310
MAR05930 | arginine [extracellular] + tyrosine [cytosol] => arginine [cytosol] + tyrosine [extracellular] | several | - | SLC7A9 and SLC7A6 and SLC3A1 | 14770309, 14770310 Closed in the default model.
MAR05863 | arginine [cytosol] + Na+ [extracellular] + tyrosine [extracellular] => arginine [extracellular] + Na+ [cytosol] + tyrosine [cytosol] | several | - | SLC7A6 | 14770309, 14770310
MAR05931 | arginine [extracellular] + cysteine [cytosol] => arginine [cytosol] + cysteine [extracellular] | several | - | SLC7A9 and SLC7A6 and SLC3A1 | 14770309, 14770310 Closed in the default model.
MAR05868 | arginine [cytosol] + cysteine [extracellular] + Na+ [extracellular] => arginine [extracellular] + cysteine [cytosol] + Na+ [cytosol] | several | - | SLC7A6 | 14770309, 14770310
MAR05932 | arginine [extracellular] + leucine [cytosol] => arginine [cytosol] + leucine [extracellular] | several | - | SLC7A9 and SLC7A6 and SLC3A1 | 14770309, 14770310 Closed in the default model.
MAR05873 | arginine [cytosol] + leucine [extracellular] + Na+ [extracellular] => arginine [extracellular] + leucine [cytosol] + Na+ [cytosol] | several | - | SLC7A6 or SLC7A7 or SLC3A2 | 14770309, 14770310 Closed in the default model.
MAR05933 | arginine [extracellular] + proline [cytosol] => arginine [cytosol] + proline [extracellular] | several | - | SLC7A9 and SLC7A6 and SLC3A1 | 14770309, 14770310 Closed in the default model.
MAR05878 | arginine [cytosol] + Na+ [extracellular] + proline [extracellular] => arginine [extracellular] + Na+ [cytosol] + proline [cytosol] | several | - | SLC7A6 | 14770309, 14770310
MAR05934 | arginine [extracellular] + asparagine [cytosol] => arginine [cytosol] + asparagine [extracellular] | several | - | SLC7A9 and SLC7A6 and SLC3A1 | 14770309, 14770310 Closed in the default model.
MAR05883 | arginine [cytosol] + asparagine [extracellular] + Na+ [extracellular] => arginine [extracellular] + asparagine [cytosol] + Na+ [cytosol] | several | - | SLC7A6 | 14770309, 14770310